A KEGG organism pathway
Organism: Streptomyces sp. WP-1 (Prokaryotes > Bacteria > Actinomycetota > Streptomyces)
Genes are placed on KEGG's reference pathway by orthology. The organism may not use every step.
Only part of this genome's gene assignments is listed here.

[Reaction sequence 1 (genes listed for only part of it)]
1) Propanoyl-CoA => (S)-Methylmalonyl-CoA. Reaction R01859.
2) (S)-Methylmalonyl-CoA <=> (R)-Methylmalonyl-CoA. (R)-Methylmalonyl-CoA <=> (S)-Methylmalonyl-CoA (R02765, EC 5.1.99.1). Catalysed by methylmalonyl-CoA/ethylmalonyl-CoA epimerase: mce (QHG49_11660).
3) (R)-Methylmalonyl-CoA <=> Succinyl-CoA (R00833, EC 5.4.99.2). Catalysed by methylmalonyl-CoA mutase: QHG49_08945.

[Further reactions]
- L-Leucine <=> 4-Methyl-2-oxopentanoate. L-Leucine + 2-Oxoglutarate <=> 4-Methyl-2-oxopentanoate + L-Glutamate (R01090, EC 2.6.1.42). Catalysed by branched-chain amino acid aminotransferase: QHG49_11035.
- 4-Methyl-2-oxopentanoate + Thiamin diphosphate => 3-Methyl-1-hydroxybutyl-ThPP. 4-Methyl-2-oxopentanoate + Thiamin diphosphate <=> 3-Methyl-1-hydroxybutyl-ThPP + CO2 (R07601, EC 1.2.4.4). Catalysed by 2-oxoisovalerate dehydrogenase E1 component subunit alpha: pdhA (QHG49_17220), pdhA (QHG49_17280); 2-oxoisovalerate dehydrogenase E1 component subunit beta: QHG49_17275.
- 3-Methyl-1-hydroxybutyl-ThPP + Enzyme N6-(lipoyl)lysine <=> [Dihydrolipoyllysine-residue (2-methylpropanoyl)transferase] S-(3-methylbutanoyl)dihydrolipoyllysine + Thiamin diphosphate (R07602, EC 1.2.4.4). Catalysed by 2-oxoisovalerate dehydrogenase E1 component subunit alpha: pdhA; 2-oxoisovalerate dehydrogenase E1 component subunit beta: QHG49_17275.
- Enzyme N6-(dihydrolipoyl)lysine => Enzyme N6-(lipoyl)lysine. Enzyme N6-(dihydrolipoyl)lysine + NAD+ <=> Enzyme N6-(lipoyl)lysine + NADH + H+ (R07618, EC 1.8.1.4). Catalysed by dihydrolipoyl dehydrogenase: lpdA (QHG49_25235).
- 3-Methylcrotonyl-CoA => 3-Methylglutaconyl-CoA. ATP + 3-Methylcrotonyl-CoA + HCO3- <=> ADP + Orthophosphate + 3-Methylglutaconyl-CoA (R04138, EC 6.4.1.4). Catalysed by 3-methylcrotonyl-CoA carboxylase alpha subunit: QHG49_22335.
- 3-Methyl-2-oxobutanoic acid + Thiamin diphosphate => 2-Methyl-1-hydroxypropyl-ThPP. 3-Methyl-2-oxobutanoic acid + Thiamin diphosphate <=> 2-Methyl-1-hydroxypropyl-ThPP + CO2 (R07599, EC 1.2.4.4). Catalysed by 2-oxoisovalerate dehydrogenase E1 component subunit alpha: pdhA; 2-oxoisovalerate dehydrogenase E1 component subunit beta: QHG49_17275.
- 2-Methyl-1-hydroxypropyl-ThPP + Enzyme N6-(lipoyl)lysine <=> [Dihydrolipoyllysine-residue (2-methylpropanoyl)transferase] S-(2-methylpropanoyl)dihydrolipoyllysine + Thiamin diphosphate (R07600, EC 1.2.4.4). Catalysed by 2-oxoisovalerate dehydrogenase E1 component subunit alpha: pdhA; 2-oxoisovalerate dehydrogenase E1 component subunit beta: QHG49_17275.
- (S)-3-Methyl-2-oxopentanoic acid + Thiamin diphosphate => 2-Methyl-1-hydroxybutyl-ThPP. (S)-3-Methyl-2-oxopentanoic acid + Thiamin diphosphate <=> 2-Methyl-1-hydroxybutyl-ThPP + CO2 (R07603, EC 1.2.4.4). Catalysed by 2-oxoisovalerate dehydrogenase E1 component subunit alpha: pdhA; 2-oxoisovalerate dehydrogenase E1 component subunit beta: QHG49_17275.
- Enzyme N6-(lipoyl)lysine + 2-Methyl-1-hydroxybutyl-ThPP => [Dihydrolipoyllysine-residue (2-methylpropanoyl)transferase] S-(2-methylbutanoyl)dihydrolipoyllysine + Thiamin diphosphate. 2-Methyl-1-hydroxybutyl-ThPP + Enzyme N6-(lipoyl)lysine <=> [Dihydrolipoyllysine-residue (2-methylpropanoyl)transferase] S-(2-methylbutanoyl)dihydrolipoyllysine + Thiamin diphosphate (R07604, EC 1.2.4.4). Catalysed by 2-oxoisovalerate dehydrogenase E1 component subunit alpha: pdhA; 2-oxoisovalerate dehydrogenase E1 component subunit beta: QHG49_17275.
- 2-Methylbut-2-enoyl-CoA => (2S,3S)-3-Hydroxy-2-methylbutanoyl-CoA. (2S,3S)-3-Hydroxy-2-methylbutanoyl-CoA <=> 2-Methylbut-2-enoyl-CoA + H2O (R04204, EC 4.2.1.17). Catalysed by enoyl-CoA hydratase: QHG49_04875, QHG49_11375.
- Acetyl-CoA <=> Acetoacetyl-CoA. 2 Acetyl-CoA <=> CoA + Acetoacetyl-CoA (R00238, EC 2.3.1.9). Catalysed by acetyl-CoA C-acetyltransferase: QHG49_11655.
- 2-Methylprop-2-enoyl-CoA => (S)-3-Hydroxyisobutyryl-CoA. 2-Methylprop-2-enoyl-CoA + H2O <=> (S)-3-Hydroxyisobutyryl-CoA (R04224, EC 4.2.1.17). Catalysed by enoyl-CoA hydratase: QHG49_04875, QHG49_11375.
- (S)-Methylmalonate semialdehyde => Methylmalonate. (S)-Methylmalonate semialdehyde + NAD+ + H2O <=> Methylmalonate + NADH + H+ (R03869, EC 1.2.1.3). Catalysed by aldehyde dehydrogenase (NAD+): QHG49_24480.
- 3-Methylcrotonyl-CoA <=> 3-Hydroxyisovaleryl-CoA. 3-Hydroxyisovaleryl-CoA <=> 3-Methylcrotonyl-CoA + H2O (R04137, EC 4.2.1.17). Catalysed by enoyl-CoA hydratase: QHG49_04875, QHG49_11375.
- Acetoacetate => Acetoacetyl-CoA. ATP + Acetoacetate + CoA <=> AMP + Diphosphate + Acetoacetyl-CoA (R01357, EC 6.2.1.16). Catalysed by acetoacetyl-CoA synthetase: QHG49_29295.
- L-Valine <=> 3-Methyl-2-oxobutanoic acid. L-Valine + 2-Oxoglutarate <=> 3-Methyl-2-oxobutanoic acid + L-Glutamate (R01214, EC 2.6.1.42). Catalysed by branched-chain amino acid aminotransferase: QHG49_11035.
- 2-Methyl-3-oxopropanoate => Propanoyl-CoA. 2-Methyl-3-oxopropanoate + CoA + NAD+ <=> Propanoyl-CoA + CO2 + NADH + H+ (R00922, EC 1.2.1.27). Catalysed by malonate-semialdehyde dehydrogenase (acetylating) / methylmalonate-semialdehyde dehydrogenase: mmsA (QHG49_22570).
- L-Isoleucine <=> (S)-3-Methyl-2-oxopentanoic acid. L-Isoleucine + 2-Oxoglutarate <=> (S)-3-Methyl-2-oxopentanoic acid + L-Glutamate (R02199, EC 2.6.1.42). Catalysed by branched-chain amino acid aminotransferase: QHG49_11035.
- L-3-Aminoisobutanoate <=> (S)-Methylmalonate semialdehyde. L-3-Aminoisobutanoate + 2-Oxoglutarate <=> (S)-Methylmalonate semialdehyde + L-Glutamate (R04188, EC 2.6.1.22). Catalysed by 4-aminobutyrate aminotransferase / (S)-3-amino-2-methylpropionate transaminase / 5-aminovalerate transaminase: gabT (QHG49_10305).

This pathway is Valine, leucine and isoleucine degradation - Streptomyces sp. WP-1.
KEGG pathway strw00280
Class: Metabolism > Amino acid metabolism
